One subsystem of The Consensus Genome-Scale Metabolic Model of Yeast (hongzhonglu/digital_cell_course), a genome-scale metabolic model of Saccharomyces cerevisiae S288C: 8 reactions and 2 genes.

1. acetyl-CoA C-acetyltransferase, EC 2.3.1.9
   2 acetyl-CoA <-> acetoacetyl-CoA + coenzyme A  (cytoplasm)
   Genes: ERG10

2. acetyl-CoA C-acetyltransferase, EC 2.3.1.9
   2 acetyl-CoA <-> acetoacetyl-CoA + coenzyme A  (mitochondrion)
   Genes: ERG10

3. delta3,delta2-enoyl-CoA isomerase (cis-dec-3-enoyl-CoA), EC 5.3.3.8
   cis-dec-3-enoyl-CoA -> 4 H+ + trans-dec-2-enoyl-CoA  (peroxisome)
   Genes: ECI1
   Evidence: PMID 12697341
   Note: model.S(608,989) curated (PR #222)

4. delta3,delta2-enoyl-CoA isomerase (trans-2,cis-5-dodecadienoyl-CoA), EC 5.3.3.8
   trans-2,cis-5-dodecadienoyl-CoA -> trans-3,cis-5-dodecadienoyl-CoA  (peroxisome)
   Genes: ECI1
   Evidence: PMID 12697341

5. delta3,delta2-enoyl-CoA isomerase (trans-dodec-3-enoyl-CoA), EC 5.3.3.8
   trans-dodec-3-enoyl-CoA -> 4 H+ + trans-dodec-2-enoyl-CoA  (peroxisome)
   Genes: ECI1
   Evidence: PMID 12697341
   Note: model.S(608,991) curated (PR #222)

6. delta3,delta2-enoyl-CoA isomerase (cis-dodec-3-enoyl-CoA), EC 5.3.3.8
   cis-dodec-3-enoyl-CoA -> 4 H+ + trans-dodec-2-enoyl-CoA  (peroxisome)
   Genes: ECI1
   Evidence: PMID 12697341
   Note: model.S(608,992) curated (PR #222)

7. delta3,delta2-enoyl-CoA isomerase (trans-2,cis-5-tetradecadienoyl-CoA), EC 5.3.3.8
   trans-2,cis-5-tetradecadienoyl-CoA -> trans-3,cis-5-tetradecadienoyl-CoA  (peroxisome)
   Genes: ECI1
   Evidence: PMID 12697341

8. delta3,delta2-enoyl-CoA isomerase (trans-tetradec-3-enoyl-CoA), EC 5.3.3.8
   trans-tetradec-3-enoyl-CoA -> 4 H+ + trans-tetradec-2-enoyl-CoA  (peroxisome)
   Genes: ECI1
   Evidence: PMID 12697341
   Note: model.S(608,994) curated (PR #222)

Subsystem: Fatty acid degradation